A KEGG organism pathway
Organism: Salmonella enterica subsp. enterica serovar Typhi Ty21a (Prokaryotes > Bacteria > Enterobacteria > Salmonella)
Derived from the reference map by orthology, which does not show that the pathway is active here.

Reactions
7-Methyl-3-oxo-6-octenoyl-CoA => 5-Methylhex-4-enoyl-CoA. 7-Methyl-3-oxo-6-octenoyl-CoA + CoA <=> 5-Methylhex-4-enoyl-CoA + Acetyl-CoA (R08091, EC 2.3.1.16). Catalysed by acetyl-CoA acyltransferase: fadI (TY21A_02415), fadA (TY21A_16805).
(2E)-5-Methylhexa-2,4-dienoyl-CoA => 3-Hydroxy-5-methylhex-4-enoyl-CoA. (2E)-5-Methylhexa-2,4-dienoyl-CoA + H2O <=> 3-Hydroxy-5-methylhex-4-enoyl-CoA (R08093, EC 4.2.1.17). Catalysed by 3-hydroxyacyl-CoA dehydrogenase / enoyl-CoA hydratase / 3-hydroxybutyryl-CoA epimerase: fadJ (TY21A_02420); 3-hydroxyacyl-CoA dehydrogenase / enoyl-CoA hydratase / 3-hydroxybutyryl-CoA epimerase / enoyl-CoA isomerase: fadB (TY21A_16800).
3-Hydroxy-5-methylhex-4-enoyl-CoA => 5-Methyl-3-oxo-4-hexenoyl-CoA. 3-Hydroxy-5-methylhex-4-enoyl-CoA + NAD+ <=> 5-Methyl-3-oxo-4-hexenoyl-CoA + NADH + H+ (R08094, EC 1.1.1.35). Catalysed by 3-hydroxyacyl-CoA dehydrogenase / enoyl-CoA hydratase / 3-hydroxybutyryl-CoA epimerase: fadJ; 3-hydroxyacyl-CoA dehydrogenase / enoyl-CoA hydratase / 3-hydroxybutyryl-CoA epimerase / enoyl-CoA isomerase: fadB.
5-Methyl-3-oxo-4-hexenoyl-CoA => 3-Methylcrotonyl-CoA. 5-Methyl-3-oxo-4-hexenoyl-CoA + CoA <=> 3-Methylcrotonyl-CoA + Acetyl-CoA (R08095, EC 2.3.1.16). Catalysed by acetyl-CoA acyltransferase: fadI, fadA.
cis-2-Methyl-5-isopropylhexa-2,5-dienoyl-CoA => 3-Hydroxy-2,6-dimethyl-5-methylene-heptanoyl-CoA. cis-2-Methyl-5-isopropylhexa-2,5-dienoyl-CoA + H2O <=> 3-Hydroxy-2,6-dimethyl-5-methylene-heptanoyl-CoA (R06411, EC 4.2.1.17). Catalysed by 3-hydroxyacyl-CoA dehydrogenase / enoyl-CoA hydratase / 3-hydroxybutyryl-CoA epimerase: fadJ; 3-hydroxyacyl-CoA dehydrogenase / enoyl-CoA hydratase / 3-hydroxybutyryl-CoA epimerase / enoyl-CoA isomerase: fadB.
trans-2-Methyl-5-isopropylhexa-2,5-dienoyl-CoA => 3-Hydroxy-2,6-dimethyl-5-methylene-heptanoyl-CoA. trans-2-Methyl-5-isopropylhexa-2,5-dienoyl-CoA + H2O <=> 3-Hydroxy-2,6-dimethyl-5-methylene-heptanoyl-CoA (R06412, EC 4.2.1.17). Catalysed by 3-hydroxyacyl-CoA dehydrogenase / enoyl-CoA hydratase / 3-hydroxybutyryl-CoA epimerase: fadJ; 3-hydroxyacyl-CoA dehydrogenase / enoyl-CoA hydratase / 3-hydroxybutyryl-CoA epimerase / enoyl-CoA isomerase: fadB.

Name of this pathway: Pinene, camphor and geraniol degradation - Salmonella enterica subsp. enterica serovar Typhi Ty21a
KEGG pathway sent00907
Class: Metabolism > Metabolism of terpenoids and polyketides
